AGORA2 Mycobacterium abscessus 5S 0921: Fructose and mannose metabolism
Organism: Mycobacterium abscessus 5S 0921
6 reactions and 7 genes.
Reactions are grouped by the subsystem they have in other AGORA2 strains.

1. D-Fructose 1-Phosphate D-Glyceraldehyde-3-Phosphate-Lyase (FBA2), EC 4.1.2.13
   D-Fructose 1-phosphate ⇌ Dihydroxyacetone phosphate + D-Glyceraldehyde  (cytoplasm)
   Genes: HK06_RS03495
   Rhea 30854; KEGG R02568; MetaNetX MNXR99460

2. Phosphomannomutase (PMANM), EC 5.4.2.8
   D-Mannose 1-phosphate ⇌ D-Mannose 6-phosphate  (cytoplasm)
   Genes: HK06_RS07070
   Rhea 11143; KEGG R01818; MetaNetX MNXR101729

3. Mannose-6-Phosphate Isomerase (MAN6PI), EC 5.3.1.8
   D-Mannose 6-phosphate ⇌ D-Fructose 6-phosphate  (cytoplasm)
   Genes: HK06_RS07080
   KEGG R01819; MetaNetX MNXR101382

4. D-Fructose-6-phosphate D-erythrose-4-phosphate-lyase (F6PE4PL), EC 4.1.2.22
   D-Fructose 6-phosphate + hydrogenphosphate → Acetyl phosphate + D-Erythrose 4-phosphate + Water  (cytoplasm)
   Genes: HK06_RS15165 or HK06_RS15440
   MetaNetX MNXR84793

5. D-Sorbitol Dehydrogenase (D-Fructose Producing) (SBTD_D2), EC 1.1.1.14, 1.1.1.15
   Nicotinamide adenine dinucleotide + D-glucitol → D-Fructose + proton + Nicotinamide adenine dinucleotide - reduced  (cytoplasm)
   Genes: HK06_RS23600
   KEGG R00875; MetaNetX MNXR104283

6. Hexokinase (D-Fructose:ATP) (HEX7), EC 2.7.1.1, 2.7.1.4
   ATP + D-Fructose → ADP + D-Fructose 6-phosphate + proton  (cytoplasm)
   Genes: HK06_RS24240
   KEGG R00867; MetaNetX MNXR100614

Genes: HK06_RS15165, HK06_RS15440, HK06_RS03495, HK06_RS24240, HK06_RS07080, HK06_RS07070, HK06_RS23600